EMBL GEMs Prevotella oralis ATCC 33269: Fatty Acid Metabolism
Organism: Prevotella oralis ATCC 33269
5 reactions.
The model file names no subsystems; reactions are grouped by the subsystem or pathway that their identifiers have in BiGG, VMH, KEGG or MetaCyc, so a group may be only a fragment of its pathway.

1. FAO10
   ATP + 9 CoA + 7 FAD + 8 H2O + 8 NAD+ + Octadecenoate (n-C18:1) -> 9 Acetyl-CoA + AMP + 7 FADH2 + 8 H+ + 8 NADH + Diphosphate  (cytosol)

2. PLIPA1E160, EC 3.1.1.32
   H2O + Phosphatidylethanolamine (dihexadecanoyl, n-C16:0) -> 2-Acyl-sn-glycero-3-phosphoethanolamine (n-C16:0) + H+ + Hexadecanoate (n-C16:0)  (cytosol)

3. PLIPA1E180, EC 3.1.1.32
   H2O + Phosphatidylethanolamine (dioctadecanoyl, n-C18:0) -> 2-Acyl-sn-glycero-3-phosphoethanolamine (n-C18:0) + H+ + Octadecanoate (n-C18:0)  (cytosol)

4. Fatty acid oxidation (octadecanoate)
   ATP + 9 CoA + 8 FAD + 8 H2O + 8 NAD+ + Octadecanoate (n-C18:0) -> 9 Acetyl-CoA + AMP + 8 FADH2 + 8 H+ + 8 NADH + Diphosphate  (cytosol)

5. FAS200
   3 H+ + Malonyl-CoA + 2 NADPH + Octadecanoate (n-C18:0) -> CO2 + CoA + H2O + 2 NADP+ + Arachidic acid  (cytosol)